Naphthalene degradation in Acinetobacter baumannii AC30
Subsystem of AGORA2 Acinetobacter baumannii AC30, a genome-scale metabolic model of Acinetobacter baumannii AC30, version 2.01. It holds 4 reactions and 2 genes.

1. salicylate,NADH:oxygen oxidoreductase, EC 1.14.13.1
   4-Hydroxymethylsalicylate + 2 H+ + NADH + O2 -> 4-Hydroxymethylcatechol + CO2 + H2O + NAD+  (cytosol)
   Genes: Acinetobacter_baumannii_AC30__.RAST.CDS.109

2. salicylate,NADH:oxygen oxidoreductase, EC 1.14.13.1
   2 H+ + m-Cresotic acid + NADH + O2 -> 4-Methylcatechol + CO2 + H2O + NAD+  (cytosol)
   Genes: Acinetobacter_baumannii_AC30__.RAST.CDS.109

3. Acetyl-CoA:acetoacetyl-CoA transferase, alpha subunit (EC 2.8.3.8), EC 2.8.3.-
   Naphthyl-2-methyl-succinic acid + Succinyl-CoA <-> Naphthyl-2-methyl-succinyl-CoA + Succinate  (cytosol)
   Genes: Acinetobacter_baumannii_AC30__.RAST.CDS.887 and unknown gene

4. salicylate,NADH:oxygen oxidoreductase, EC 1.14.13.1
   3-Methylsalicylate + 2 H+ + NADH + O2 -> 3-Methylcatechol + CO2 + H2O + NAD+  (cytosol)
   Genes: Acinetobacter_baumannii_AC30__.RAST.CDS.109